Nucleotide Salvage Pathway in an organism or community that the file does not name
Subsystem of D2M19 (xinsun12/ChemostatModel_ModularDenitrification_clean), a genome-scale metabolic model of an organism or community that the file does not name. It holds 98 reactions and 66 genes.
The model file names no subsystems; reactions are grouped by the subsystem or pathway that their identifiers have in BiGG, VMH, KEGG or MetaCyc, so a group may be only a fragment of its pathway.

reaction | equation | compartment | EC | gene rule | PMID
ADK1: Adenylate kinase | AMP + ATP <-> 2 ADP | cytosol | 2.7.4.3 | SEED_fig_6666666_289150_peg_2259 | -
ADK3: Adentylate kinase (GTP) | AMP + GTP <-> ADP + GDP | cytosol | 2.7.4.4 | SEED_fig_6666666_289150_peg_2259 | -
ADNCYC: Adenylate cyclase | ATP -> CAMP + Diphosphate | cytosol | 4.6.1.1 | SEED_fig_6666666_289150_peg_143 or SEED_fig_6666666_289150_peg_3734 | -
PDE1: 3',5'-cyclic-nucleotide phosphodiesterase | CAMP + H2O -> AMP + H+ | cytosol | 3.1.4.53 | SEED_fig_6666666_289150_peg_1205 or SEED_fig_6666666_289150_peg_2101 | -
ADPRDP: ADPribose diphosphatase | ADPribose + H2O -> AMP + 2 H+ + Alpha-D-Ribose 5-phosphate | cytosol | 3.6.1.13 | SEED_fig_6666666_289150_peg_1203 or SEED_fig_6666666_289150_peg_2524 | -
AMPN: AMP nucleosidase | AMP + H2O -> Adenine + Alpha-D-Ribose 5-phosphate | cytosol | 3.2.2.4 | SEED_fig_6666666_289150_peg_2360 | -
ADD: Adenine deaminase | Adenine + H+ + H2O -> Hypoxanthine + Ammonium | cytosol | 3.5.4.2 | SEED_fig_6666666_289150_peg_1307 or SEED_fig_6666666_289150_peg_1315 | -
HXAND: Hypoxanthine dehydrogenase | H2O + Hypoxanthine + NAD+ -> H+ + NADH + Xanthine | cytosol | 1.17.1.4 | SEED_fig_6666666_289150_peg_3422 or SEED_fig_6666666_289150_peg_3423 or SEED_fig_6666666_289150_peg_3424 | -
XAND: Xanthine dehydrogenase | H2O + NAD+ + Xanthine -> H+ + NADH + Urate | cytosol | 1.17.1.4 | SEED_fig_6666666_289150_peg_3422 or SEED_fig_6666666_289150_peg_3423 or SEED_fig_6666666_289150_peg_3424 | -
HXPRT: Hypoxanthine phosphoribosyltransferase (Hypoxanthine) | Hypoxanthine + 5-Phospho-alpha-D-ribose 1-diphosphate -> IMP + Diphosphate | cytosol | 2.4.2.8 | SEED_fig_6666666_289150_peg_924 | -
NTD11: 5'-nucleotidase (IMP) | H2O + IMP -> Inosine + Phosphate | cytosol | 3.1.3.5 | SEED_fig_6666666_289150_peg_3402 | -
INSK: Insosine kinase | ATP + Inosine -> ADP + H+ + IMP | cytosol | 2.7.1.73 | - | -
PUNP6: Purine-nucleoside phosphorylase (Deoxyinosine) | Deoxyinosine + Phosphate <-> 2-Deoxy-D-ribose 1-phosphate + Hypoxanthine | cytosol | 2.4.2.4 | - | -
DURIPP: Deoxyuridine phosphorylase | Deoxyuridine + Phosphate <-> 2-Deoxy-D-ribose 1-phosphate + Uracil | cytosol | 2.4.2.4 | - | -
PUNP2: Purine-nucleoside phosphorylase (Deoxyadenosine) | Deoxyadenosine + Phosphate <-> 2-Deoxy-D-ribose 1-phosphate + Adenine | cytosol | 2.4.2.1 | - | -
ADPT: Adenine phosphoribosyltransferase | Adenine + 5-Phospho-alpha-D-ribose 1-diphosphate -> AMP + Diphosphate | cytosol | 2.4.2.8 | SEED_fig_6666666_289150_peg_3007 | -
DURADx: Dihydrouracil dehydrogenase (NAD) | 5,6-dihydrouracil + NAD+ <-> H+ + NADH + Uracil | cytosol | 1.3.1.1 | SEED_fig_6666666_289150_peg_1516 | -
UPPRT: Uracil phosphoribosyltransferase | 5-Phospho-alpha-D-ribose 1-diphosphate + Uracil -> Diphosphate + UMP | cytosol | 2.4.2.9 | SEED_fig_6666666_289150_peg_2044 or SEED_fig_6666666_289150_peg_764 | -
NTD2: 5'-nucleotidase (UMP) | H2O + UMP -> Phosphate + Uridine | cytosol | 3.1.3.5 | SEED_fig_6666666_289150_peg_2099 or SEED_fig_6666666_289150_peg_3402 or SEED_fig_6666666_289150_peg_3669 | -
UMPK: UMP kinase | ATP + UMP <-> ADP + UDP | cytosol | 2.7.4.4 | SEED_fig_6666666_289150_peg_2625 or SEED_fig_6666666_289150_peg_3320 | -
AP4AS: Ap4A synthetase | 2 ATP + H+ -> P1,P4-Bis(5'-adenosyl) tetraphosphate + Diphosphate | cytosol | 2.7.7 | SEED_fig_6666666_289150_peg_2287 | -
AP4AH: Ap4A hydrolase | P1,P4-Bis(5'-adenosyl) tetraphosphate + H2O -> 2 ADP + 2 H+ | cytosol | 3.6.1.41 | SEED_fig_6666666_289150_peg_1001 | -
ATPHs: ATP amine hydrolysis (spontaneous) | ATP + H+ + H2O -> ITP + Ammonium | cytosol | 3.5.4.18 | none (spontaneous) | -
ADK4: Adentylate kinase (ITP) | AMP + ITP <-> ADP + IDP | cytosol | - | SEED_fig_6666666_289150_peg_2259 | -
NTP10: Nucleoside-triphosphatase (ITP) | H2O + ITP -> H+ + IDP + Phosphate | cytosol | 3.6.1.5 | SEED_fig_6666666_289150_peg_2969 | -
NTPP9: Nucleoside triphosphate pyrophosphorylase (itp) | H2O + ITP -> H+ + IMP + Diphosphate | cytosol | 3.6.1.8 | SEED_fig_6666666_289150_peg_102 | -
CSND: Cytosine deaminase | Cytosine + H+ + H2O -> Ammonium + Uracil | cytosol | 3.5.4.1 | SEED_fig_6666666_289150_peg_1747 or SEED_fig_6666666_289150_peg_2943 | -
CYTK1: Cytidylate kinase (CMP) | ATP + CMP <-> ADP + CDP | cytosol | 2.7.4.25 | SEED_fig_6666666_289150_peg_3320 | -
NDPK3: Nucleoside-diphosphate kinase (ATP:CDP) | ATP + CDP <-> ADP + CTP | cytosol | 2.7.4.6 | SEED_fig_6666666_289150_peg_2259 or SEED_fig_6666666_289150_peg_3758 | -
NTP5: Nucleoside-triphosphatase (CTP) | CTP + H2O -> CDP + H+ + Phosphate | cytosol | 3.6.1.5 | SEED_fig_6666666_289150_peg_2969 | -
RNDR3: Ribonucleoside-diphosphate reductase (CDP) | CDP + Reduced thioredoxin -> DCDP + H2O + Oxidized thioredoxin | cytosol | 1.17.4.1 | SEED_fig_6666666_289150_peg_162 or SEED_fig_6666666_289150_peg_3205 or SEED_fig_6666666_289150_peg_3349 or SEED_fig_6666666_289150_peg_3529 or SEED_fig_6666666_289150_peg_3718 or (SEED_fig_6666666_289150_peg_636 and SEED_fig_6666666_289150_peg_637) | -
CYTK2: Cytidylate kinase (dCMP) | ATP + DCMP <-> ADP + DCDP | cytosol | 2.7.4.25 | SEED_fig_6666666_289150_peg_3320 | -
NDPK7: Nucleoside-diphosphate kinase (ATP:dCDP) | ATP + DCDP <-> ADP + DCTP | cytosol | 2.7.4.6 | SEED_fig_6666666_289150_peg_2259 or SEED_fig_6666666_289150_peg_3758 | -
DCTPD: DCTP deaminase | DCTP + H+ + H2O -> DUTP + Ammonium | cytosol | 3.5.4.13 | SEED_fig_6666666_289150_peg_3386 | -
DUTPDP: DUTP diphosphatase | DUTP + H2O -> DUMP + H+ + Diphosphate | cytosol | 3.6.1.23 | SEED_fig_6666666_289150_peg_958 | -
NTD1: 5'-nucleotidase (dUMP) | DUMP + H2O -> Deoxyuridine + Phosphate | cytosol | 3.1.3.89 | SEED_fig_6666666_289150_peg_2099 or SEED_fig_6666666_289150_peg_3402 or SEED_fig_6666666_289150_peg_3669 or SEED_fig_6666666_289150_peg_414 | -
DURIK1: Deoxyuridine kinase (ATP:Deoxyuridine) | ATP + Deoxyuridine -> ADP + DUMP + H+ | cytosol | 2.7.1.21 | - | -
TMDS: Thymidylate synthase | DUMP + 5,10-Methylenetetrahydrofolate -> 7,8-Dihydrofolate + DTMP | cytosol | 2.1.1.45 | SEED_fig_6666666_289150_peg_2440 or SEED_fig_6666666_289150_peg_2690 | -
DTMPK: DTMP kinase | ATP + DTMP <-> ADP + DTDP | cytosol | 2.7.4.9 | SEED_fig_6666666_289150_peg_1911 | -
NDPK4: Nucleoside-diphosphate kinase (ATP:dTDP) | ATP + DTDP <-> ADP + DTTP | cytosol | 2.7.4.6 | SEED_fig_6666666_289150_peg_2259 or SEED_fig_6666666_289150_peg_3758 | -
NTPP7: Nucleoside triphosphate pyrophosphorylase (dttp) | DTTP + H2O -> DTMP + H+ + Diphosphate | cytosol | 3.6.1.19 | SEED_fig_6666666_289150_peg_2264 | -
NTD5: 5'-nucleotidase (dTMP) | DTMP + H2O -> Phosphate + Thymidine | cytosol | 3.1.3.89 | SEED_fig_6666666_289150_peg_2099 or SEED_fig_6666666_289150_peg_3402 or SEED_fig_6666666_289150_peg_3669 or SEED_fig_6666666_289150_peg_414 | -
TMDK1: Thymidine kinase (ATP:thymidine) | ATP + Thymidine -> ADP + DTMP + H+ | cytosol | 2.7.1.21 | - | -
NDPK6: Nucleoside-diphosphate kinase (ATP:dUDP) | ATP + DUDP <-> ADP + DUTP | cytosol | 2.7.4.6 | SEED_fig_6666666_289150_peg_2259 or SEED_fig_6666666_289150_peg_3758 | -
NTPP3: Nucleoside triphosphate pyrophosphorylase (dctp) | DCTP + H2O -> DCMP + H+ + Diphosphate | cytosol | 3.6.1.65 | SEED_fig_6666666_289150_peg_2264 | -
NTD3: 5'-nucleotidase (dCMP) | DCMP + H2O -> Deoxycytidine + Phosphate | cytosol | 3.1.3.89 | SEED_fig_6666666_289150_peg_3402 or SEED_fig_6666666_289150_peg_3669 or SEED_fig_6666666_289150_peg_414 | -
RNDR3b: Ribonucleoside-diphosphate reductase (CDP) (glutaredoxin) | CDP + Glutaredoxin (reduced) -> DCDP + Glutaredoxin (oxidized) + H2O | cytosol | - | SEED_fig_6666666_289150_peg_2305 or SEED_fig_6666666_289150_peg_2412 | -
NTPP4: Nucleoside triphosphate pyrophosphorylase (ctp) | CTP + H2O -> CMP + H+ + Diphosphate | cytosol | 3.6.1.8 | SEED_fig_6666666_289150_peg_2264 | -
RNTR3: Ribonucleoside triphosphate reductase  CTP | CTP + Reduced thioredoxin -> DCTP + H2O + Oxidized thioredoxin | cytosol | 1.17.4.2 | SEED_fig_6666666_289150_peg_2772 or SEED_fig_6666666_289150_peg_3529 | -
RNTR3c: Ribonucleoside-triphosphate reductase (CTP) (flavodoxin) | CTP + Flavodoxin (reduced) - obsolete -> DCTP + H2O + Flavodoxin (oxidized) - obsolete | cytosol | - | SEED_fig_6666666_289150_peg_1902 | -
RNTR3c2: Ribonucleoside-triphosphate reductase (CTP) (flavodoxin) | CTP + 2 Flavodoxin reduced + 2 H+ -> DCTP + 2 Flavodoxin semi oxidized + H2O | cytosol | - | SEED_fig_6666666_289150_peg_1902 | -
DGUNC: Diguanylate cyclase | 2 GTP -> 2 Diphosphate + Cyclic diguanosine monophosphate | cytosol | - | SEED_fig_6666666_289150_peg_1059 or SEED_fig_6666666_289150_peg_1170 or SEED_fig_6666666_289150_peg_201 or SEED_fig_6666666_289150_peg_2101 or SEED_fig_6666666_289150_peg_2250 or SEED_fig_6666666_289150_peg_2415 or SEED_fig_6666666_289150_peg_2458 or SEED_fig_6666666_289150_peg_259 or SEED_fig_6666666_289150_peg_272 or SEED_fig_6666666_289150_peg_2763 or SEED_fig_6666666_289150_peg_329 or SEED_fig_6666666_289150_peg_3769 or SEED_fig_6666666_289150_peg_3799 or SEED_fig_6666666_289150_peg_747 or SEED_fig_6666666_289150_peg_931 | -
GTPHs: GTP amine hydrolysis (spontaneous) | GTP + H+ + H2O -> Ammonium + XTP | cytosol | - | none (spontaneous) | -
NTPP11: Nucleoside triphosphate pyrophosphorylase (xtp) | H2O + XTP -> H+ + Diphosphate + Xanthosine 5'-phosphate | cytosol | 3.6.1.66 | SEED_fig_6666666_289150_peg_102 | -
NTD10: 5'-nucleotidase (XMP) | H2O + Xanthosine 5'-phosphate -> Phosphate + Xanthosine | cytosol | 3.1.3.5 | SEED_fig_6666666_289150_peg_3402 or SEED_fig_6666666_289150_peg_3669 | -
GUACYC: Guanylate cyclase | GTP -> 3',5'-Cyclic GMP + Diphosphate | cytosol | 4.6.1.2 | SEED_fig_6666666_289150_peg_3734 | -
PDE4: 3',5'-cyclic-nucleotide phosphodiesterase | 3',5'-Cyclic GMP + H2O -> GMP + H+ | cytosol | 3.1.4.35 | SEED_fig_6666666_289150_peg_1205 | -
GK1: Guanylate kinase (GMP:ATP) | ATP + GMP <-> ADP + GDP | cytosol | 2.7.4.8 | SEED_fig_6666666_289150_peg_69 | -
NTD9: 5'-nucleotidase (GMP) | GMP + H2O -> Guanosine + Phosphate | cytosol | 3.1.3.5 | SEED_fig_6666666_289150_peg_3402 or SEED_fig_6666666_289150_peg_3669 | -
PUNP3: Purine-nucleoside phosphorylase (Guanosine) | Guanosine + Phosphate <-> Guanine + Alpha-D-Ribose 1-phosphate | cytosol | 2.4.2.15 | - | -
GUAPRT: Guanine phosphoribosyltransferase | Guanine + 5-Phospho-alpha-D-ribose 1-diphosphate -> GMP + Diphosphate | cytosol | 2.4.2.8 | SEED_fig_6666666_289150_peg_924 | -
LDGUNPD: Linear diguanylate phosphodiesterase | H2O + 5-Phosphoguanylyl(3->5)guanosine -> 2 GMP + H+ | cytosol | - | - | -
NDPK1: Nucleoside-diphosphate kinase (ATP:GDP) | ATP + GDP <-> ADP + GTP | cytosol | 2.7.4.6 | SEED_fig_6666666_289150_peg_2259 or SEED_fig_6666666_289150_peg_3758 | -
NDPK2: Nucleoside-diphosphate kinase (ATP:UDP) | ATP + UDP <-> ADP + UTP | cytosol | 2.7.4.6 | SEED_fig_6666666_289150_peg_2259 or SEED_fig_6666666_289150_peg_3758 | -
NTPP8: Nucleoside triphosphate pyrophosphorylase (utp) | H2O + UTP -> H+ + Diphosphate + UMP | cytosol | 3.6.1.8 | SEED_fig_6666666_289150_peg_2264 | -
RNTR4: Ribonucleoside triphosphate reductase  UTP | Reduced thioredoxin + UTP -> DUTP + H2O + Oxidized thioredoxin | cytosol | 1.17.4.2 | SEED_fig_6666666_289150_peg_2772 or SEED_fig_6666666_289150_peg_3529 | -
RNTR4c: Ribonucleoside-triphosphate reductase (UTP) (flavodoxin) | UTP + Flavodoxin (reduced) - obsolete -> DUTP + H2O + Flavodoxin (oxidized) - obsolete | cytosol | - | SEED_fig_6666666_289150_peg_1902 | -
RNTR4c2: Ribonucleoside-triphosphate reductase (UTP) (flavodoxin) | 2 Flavodoxin reduced + 2 H+ + UTP -> DUTP + 2 Flavodoxin semi oxidized + H2O | cytosol | - | SEED_fig_6666666_289150_peg_1902 | -
NNATr: Nicotinate-nucleotide adenylyltransferase | ATP + H+ + Nicotinate D-ribonucleotide <-> Deamino-NAD+ + Diphosphate | cytosol | 2.7.7.18 | SEED_fig_6666666_289150_peg_2424 | -
NTD4: 5'-nucleotidase (CMP) | CMP + H2O -> Cytidine + Phosphate | cytosol | 3.1.3.91 | SEED_fig_6666666_289150_peg_3402 or SEED_fig_6666666_289150_peg_3669 | -
NTD7: 5'-nucleotidase (AMP) | AMP + H2O -> Adenosine + Phosphate | cytosol | 3.1.3.5 | SEED_fig_6666666_289150_peg_3402 or SEED_fig_6666666_289150_peg_3669 | -
ADNK1: Adenosine kinase | Adenosine + ATP -> ADP + AMP + H+ | cytosol | 2.7.1.74 | SEED_fig_6666666_289150_peg_2259 | -
NTP3: Nucleoside-triphosphatase (GTP) | GTP + H2O -> GDP + H+ + Phosphate | cytosol | 3.6.5.6 | SEED_fig_6666666_289150_peg_2969 | -
NTPP2: Nucleoside triphosphate pyrophosphorylase (gtp) | GTP + H2O -> GMP + H+ + Diphosphate | cytosol | 3.6.1.8 | SEED_fig_6666666_289150_peg_2264 or SEED_fig_6666666_289150_peg_2450 | -
NTPP6: Nucleoside triphosphate pyrophosphorylase (atp) | ATP + H2O -> AMP + H+ + Diphosphate | cytosol | 3.6.1.8 | SEED_fig_6666666_289150_peg_2264 | -
RNDR1: Ribonucleoside-diphosphate reductase (ADP) | ADP + Reduced thioredoxin -> DADP + H2O + Oxidized thioredoxin | cytosol | 1.17.4.1 | SEED_fig_6666666_289150_peg_162 or SEED_fig_6666666_289150_peg_3205 or SEED_fig_6666666_289150_peg_3349 or SEED_fig_6666666_289150_peg_3529 or SEED_fig_6666666_289150_peg_3718 or (SEED_fig_6666666_289150_peg_636 and SEED_fig_6666666_289150_peg_637) | -
DADK: Deoxyadenylate kinase | ATP + DAMP <-> ADP + DADP | cytosol | 2.7.4.3 | SEED_fig_6666666_289150_peg_2259 or SEED_fig_6666666_289150_peg_3152 | -
NDPK8: Nucleoside-diphosphate kinase (ATP:dADP) | ATP + DADP <-> ADP + DATP | cytosol | 2.7.4.6 | SEED_fig_6666666_289150_peg_2259 or SEED_fig_6666666_289150_peg_3758 | -
DATPHs: DATP amine hydrolysis (spontaneous) | DATP + H+ + H2O -> DITP + Ammonium | cytosol | - | none (spontaneous) | -
NTPP10: Nucleoside triphosphate pyrophosphorylase (ditp) | DITP + H2O -> DIMP + H+ + Diphosphate | cytosol | 3.6.1.66 | SEED_fig_6666666_289150_peg_102 | -
NTD12: 5'-nucleotidase (dIMP) | DIMP + H2O -> Deoxyinosine + Phosphate | cytosol | - | SEED_fig_6666666_289150_peg_3402 or SEED_fig_6666666_289150_peg_414 | -
NTPP5: Nucleoside triphosphate pyrophosphorylase (datp) | DATP + H2O -> DAMP + H+ + Diphosphate | cytosol | 3.6.1.19 | SEED_fig_6666666_289150_peg_2264 | -
NTD6: 5'-nucleotidase (dAMP) | DAMP + H2O -> Deoxyadenosine + Phosphate | cytosol | 3.1.3.89 | SEED_fig_6666666_289150_peg_3402 or SEED_fig_6666666_289150_peg_3669 or SEED_fig_6666666_289150_peg_414 | -
RNDR1b: Ribonucleoside-diphosphate reductase (ADP) (glutaredoxin) | ADP + Glutaredoxin (reduced) -> DADP + Glutaredoxin (oxidized) + H2O | cytosol | - | SEED_fig_6666666_289150_peg_2305 or SEED_fig_6666666_289150_peg_2412 | -
RNDR2: Ribonucleoside-diphosphate reductase (GDP) | GDP + Reduced thioredoxin -> DGDP + H2O + Oxidized thioredoxin | cytosol | 1.17.4.1 | SEED_fig_6666666_289150_peg_162 or SEED_fig_6666666_289150_peg_3205 or SEED_fig_6666666_289150_peg_3349 or SEED_fig_6666666_289150_peg_3529 or SEED_fig_6666666_289150_peg_3718 or (SEED_fig_6666666_289150_peg_636 and SEED_fig_6666666_289150_peg_637) | -
DGK1: Deoxyguanylate kinase (dGMP:ATP) | ATP + DGMP <-> ADP + DGDP | cytosol | 2.7.4.8 | SEED_fig_6666666_289150_peg_69 | -
NDPK5: Nucleoside-diphosphate kinase (ATP:dGDP) | ATP + DGDP <-> ADP + DGTP | cytosol | 2.7.4.6 | SEED_fig_6666666_289150_peg_2259 or SEED_fig_6666666_289150_peg_3758 | -
NTPP1: Nucleoside triphosphate pyrophosphorylase (dgtp) | DGTP + H2O -> DGMP + H+ + Diphosphate | cytosol | 3.6.1.19 | SEED_fig_6666666_289150_peg_2264 or SEED_fig_6666666_289150_peg_2450 | -
NTD8: 5'-nucleotidase (dGMP) | DGMP + H2O -> Deoxyguanosine + Phosphate | cytosol | 3.1.3.89 | SEED_fig_6666666_289150_peg_3402 or SEED_fig_6666666_289150_peg_3669 or SEED_fig_6666666_289150_peg_414 | -
RNDR2b: Ribonucleoside-diphosphate reductase (GDP) (glutaredoxin) | GDP + Glutaredoxin (reduced) -> DGDP + Glutaredoxin (oxidized) + H2O | cytosol | - | SEED_fig_6666666_289150_peg_2305 or SEED_fig_6666666_289150_peg_2412 | -
RNDR4: Ribonucleoside-diphosphate reductase (UDP) | Reduced thioredoxin + UDP -> DUDP + H2O + Oxidized thioredoxin | cytosol | 1.17.4.1 | SEED_fig_6666666_289150_peg_162 or SEED_fig_6666666_289150_peg_3205 or SEED_fig_6666666_289150_peg_3349 or SEED_fig_6666666_289150_peg_3529 or SEED_fig_6666666_289150_peg_3718 or (SEED_fig_6666666_289150_peg_636 and SEED_fig_6666666_289150_peg_637) | -
RNDR4b: Ribonucleoside-diphosphate reductase (UDP) (glutaredoxin) | Glutaredoxin (reduced) + UDP -> DUDP + Glutaredoxin (oxidized) + H2O | cytosol | - | SEED_fig_6666666_289150_peg_2305 or SEED_fig_6666666_289150_peg_2412 | -
RNTR1: Ribonucleoside triphosphate reductase  ATP | ATP + Reduced thioredoxin -> DATP + H2O + Oxidized thioredoxin | cytosol | 1.17.4.2 | SEED_fig_6666666_289150_peg_2772 or SEED_fig_6666666_289150_peg_3529 | -
RNTR1c: Ribonucleoside-triphosphate reductase (ATP) (flavodoxin) | ATP + Flavodoxin (reduced) - obsolete -> DATP + H2O + Flavodoxin (oxidized) - obsolete | cytosol | - | SEED_fig_6666666_289150_peg_1902 | -
RNTR1c2: Ribonucleoside-triphosphate reductase (ATP) (flavodoxin) | ATP + 2 Flavodoxin reduced + 2 H+ -> DATP + 2 Flavodoxin semi oxidized + H2O | cytosol | - | SEED_fig_6666666_289150_peg_1902 | -
RNTR2: Ribonucleoside triphosphate reductase  GTP | GTP + Reduced thioredoxin -> DGTP + H2O + Oxidized thioredoxin | cytosol | 1.17.4.2 | SEED_fig_6666666_289150_peg_2772 or SEED_fig_6666666_289150_peg_3529 | -
RNTR2c: Ribonucleoside-triphosphate reductase (GTP) (flavodoxin) | GTP + Flavodoxin (reduced) - obsolete -> DGTP + H2O + Flavodoxin (oxidized) - obsolete | cytosol | - | SEED_fig_6666666_289150_peg_1902 | -
RNTR2c2: Ribonucleoside-triphosphate reductase (GTP) (flavodoxin) | 2 Flavodoxin reduced + GTP + 2 H+ -> DGTP + 2 Flavodoxin semi oxidized + H2O | cytosol | - | SEED_fig_6666666_289150_peg_1902 | -